Cardiolipin Biosynthesis CL(i-16:0/i-16:0/i-16:0/i-17:0) (PW467447)

Organism: Homo sapiens
Category: Metabolic

Description
Cardiolipin (CL) is an important component of the inner mitochondrial membrane where it constitutes about 20% of the total lipid composition. It is essential for the optimal function of numerous enzymes that are involved in mitochondrial energy metabolism (Wikipedia). Cardiolipin biosynthesis occurs mainly in the mitochondria, but there also exists an alternative synthesis route for CDP-diacylglycerol that takes place in the endoplasmic reticulum. This second route may supplement this pathway. All membrane-localized enzymes are coloured dark green in the image. First, dihydroxyacetone phosphate (or glycerone phosphate) from glycolysis is used by the cytosolic enzyme glycerol-3-phosphate dehydrogenase [NAD(+)] to synthesize sn-glycerol 3-phosphate. Second, the mitochondrial outer membrane enzyme glycerol-3-phosphate acyltransferase esterifies an acyl-group to the sn-1 position of sn-glycerol 3-phosphate to form 1-acyl-sn-glycerol 3-phosphate (lysophosphatidic acid or LPA). Third, the enzyme 1-acyl-sn-glycerol-3-phosphate acyltransferase converts LPA into phosphatidic acid (PA or 1,2-diacyl-sn-glycerol 3-phosphate) by esterifying an acyl-group to the sn-2 position of the glycerol backbone. PA is then transferred to the inner mitochondrial membrane to continue cardiolipin synthesis. Fourth, magnesium-dependent phosphatidate cytidylyltransferase catalyzes the conversion of PA into CDP-diacylglycerol. Fifth, CDP-diacylglycerol--glycerol-3-phosphate 3-phosphatidyltransferase synthesizes phosphatidylglycerophosphate (PGP). Sixth, phosphatidylglycerophosphatase and protein-tyrosine phosphatase dephosphorylates PGP to form phosphatidylglycerol (PG). Last, cardiolipin synthase catalyzes the synthesis of cardiolipin by transferring a phosphatidyl group from a second CDP-diacylglycerol to PG. It requires a divalent metal cation cofactor.

Reactions among these elements
1. Dihydroxyacetone phosphate + NADH => Glycerol 3-phosphate + NAD; enzyme: Glycerol-3-phosphate dehydrogenase [NAD(+)], cytoplasmic (GPD1)

Proteins
Glycerol-3-phosphate dehydrogenase [NAD(+)], cytoplasmic (GPD1, P21695); 1-Acyl-sn-glycerol-3-phosphate acyltransferase epsilon (AGPAT5, Q9NUQ2); Phosphatidate cytidylyltransferase 2 (CDS2, O95674); CDP-diacylglycerol--glycerol-3-phosphate 3-phosphatidyltransferase, mitochondrial (PGS1, Q32NB8); Phosphatidylglycerophosphatase and protein-tyrosine phosphatase 1 (PTPMT1, Q8WUK0); Cardiolipin synthase (CRLS1, Q9UJA2); Glycerol-3-phosphate acyltransferase

Genes in the diagram
GPAM

Metabolites
CDP-DG(i-16:0/i-16:0); CDP-DG(i-16:0/i-17:0); Coenzyme A; Cytidine monophosphate; Cytidine triphosphate; Dihydroxyacetone phosphate; Glycerol 3-phosphate; Hydrogen Ion; Isohexadecanoyl-CoA; NAD; NADH; PG(16:0/16:0); Phosphate; Pyrophosphate; Water

References
PMID 16678169, PMID 21173190, PMID 22409430, PMID 16460752